One subsystem of Path2Models BMID000000140764, a genome-scale metabolic model of Thermosipho africanus (strain TCF52B): 1 reaction.
The model assigns no subsystems; reactions are grouped by the KEGG pathway of their KEGG reaction, so a group may be only a fragment of its pathway. Arrows are two-way because the pipeline did not curate directions.

reaction | equation | compartment | EC | gene rule | PMID
Protocatechuate:oxygen 3,4-oxidoreductase (decyclizing) | 2 H(+) + 3-carboxy-cis,cis-muconate(3-) ⇌ 3,4-dihydroxybenzoate + dioxygen | intracellular | 1.13.11.3 | - | -

Subsystem: Polycyclic aromatic hydrocarbon degradation